One subsystem of 860.19 (emmamglass/PATHGENN), a genome-scale metabolic model of Fusobacterium periodonticum: 5 reactions and 5 genes.
The model file names no subsystems; reactions are grouped by the subsystem or pathway that their identifiers have in BiGG, VMH, KEGG or MetaCyc, so a group may be only a fragment of its pathway.
The model names genes by KEGG entries, such as fpei:C4N17_01375. These are probably homologs, not this organism's own genes.

1. 6-Methylthiopurine 5'-Monophosphate Ribonucleotide:Diphosphate Phospho-D-Ribosyltransferase, EC 2.4.2.8
   6-Methylmercaptopurine + PRPP ⇌ 6-Methylthioinosine-5'-monophosphate + PPi + H+  (cytosol)
   Genes: fpei:C4N17_01375

2. 6-Thioinosine 5'-Monophosphate:Diphosphate Phospho-D-Ribosyltransferase, EC 2.4.2.8
   Mercaptopurine + PRPP ⇌ 6-Thioinosine 5'-monophosphate + PPi + H+  (cytosol)
   Genes: fpei:C4N17_01375

3. 6-thioinosine 5'-monophosphate:NAD+ oxidoreductase, EC 1.1.1.205
   6-Thioinosine 5'-monophosphate + H2O + NAD ⇌ 6-Thioxanthine 5'-monophosphate + NADH + H+  (cytosol)
   Genes: aae:aq_2023 or fpei:C4N17_06860

4. 6-Thioxanthine 5'-Monophosphate:L-Glutamine Amido-Ligase (Amp-Forming), EC 6.3.5.2
   6-Thioxanthine 5'-monophosphate + H2O + ATP + L-Glutamine ⇌ 6-Thioguanosine monophosphate + PPi + AMP + L-Glutamate + 3 H+  (cytosol)
   Genes: fpei:C4N17_00490 or lsz:JCM16776_0247

5. 6-Thioguanosine Monophosphate:Diphosphate Phospho-D-Ribosyltransferase, EC 2.4.2.8
   Thioguanine + PRPP ⇌ PPi + H+ + 6-Thioguanosine monophosphate  (cytosol)
   Genes: fpei:C4N17_01375

Genes: fpei:C4N17_00490, lsz:JCM16776_0247, aae:aq_2023, fpei:C4N17_06860, fpei:C4N17_01375

Subsystem: Drug metabolism - other enzymes